# Pentose phosphate pathway - Campylobacter jejuni subsp. jejuni 35925B2
KEGG pathway cjq00030
Organism: Campylobacter jejuni subsp. jejuni 35925B2 (Prokaryotes > Bacteria > Campylobacterota > Campylobacter)
Derived from the reference map by orthology, which does not show that the pathway is active here.
Class: Metabolism > Carbohydrate metabolism

[Pentose phosphate pathway, non-oxidative phase, fructose-6P => ribose-5P (module M00007, complete in this genome)]
1. D-Fructose 6-phosphate + D-Glyceraldehyde 3-phosphate <=> D-Erythrose 4-phosphate + D-Xylulose 5-phosphate (R01067, EC 2.2.1.1). Catalysed by transketolase: tktA (UC78_1579).
2. D-Erythrose 4-phosphate + D-Fructose 6-phosphate <=> Sedoheptulose 7-phosphate + D-Glyceraldehyde 3-phosphate. Sedoheptulose 7-phosphate + D-Glyceraldehyde 3-phosphate <=> D-Erythrose 4-phosphate + D-Fructose 6-phosphate (R08575, EC 2.2.1.2). Catalysed by transaldolase: tal (UC78_0267).
3. Sedoheptulose 7-phosphate + D-Glyceraldehyde 3-phosphate <=> D-Ribose 5-phosphate + D-Xylulose 5-phosphate (R01641, EC 2.2.1.1). Catalysed by transketolase: tktA.
4. D-Xylulose 5-phosphate <=> D-Ribulose 5-phosphate. D-Ribulose 5-phosphate <=> D-Xylulose 5-phosphate (R01529, EC 5.1.3.1). Catalysed by ribulose-phosphate 3-epimerase: rpe (UC78_0433).
5. D-Ribulose 5-phosphate <=> D-Ribose 5-phosphate. D-Ribose 5-phosphate <=> D-Ribulose 5-phosphate (R01056, EC 5.3.1.6). Catalysed by ribose 5-phosphate isomerase B: ywlF (UC78_0879).

[Pentose phosphate pathway (Pentose phosphate cycle) (module M00004, partly present)]
1. beta-D-Glucose 6-phosphate => D-Glucono-1,5-lactone 6-phosphate. Reaction R02736 or R10907. No gene is listed for this step.
2. D-Glucono-1,5-lactone 6-phosphate => 6-Phospho-D-gluconate. Reaction R02035. No gene is listed for this step.
3. 6-Phospho-D-gluconate => D-Ribulose 5-phosphate. Reaction R01528 or R10221. No gene is listed for this step.
4. D-Ribulose 5-phosphate <=> D-Xylulose 5-phosphate. Reaction R01529 (rpe), as in step 4 of module M00007.
5. From the product of step 3: D-Ribulose 5-phosphate <=> D-Ribose 5-phosphate. Reaction R01056 (ywlF), as in step 5 of module M00007.
6. D-Ribose 5-phosphate + D-Xylulose 5-phosphate <=> Sedoheptulose 7-phosphate + D-Glyceraldehyde 3-phosphate. Reaction R01641 (tktA), as in step 3 of module M00007.
7. Sedoheptulose 7-phosphate + D-Glyceraldehyde 3-phosphate <=> D-Erythrose 4-phosphate + D-Fructose 6-phosphate. Reaction R08575 (tal), as in step 2 of module M00007.
8. D-Erythrose 4-phosphate + D-Xylulose 5-phosphate <=> D-Fructose 6-phosphate + D-Glyceraldehyde 3-phosphate. Reaction R01067 (tktA), as in step 1 of module M00007.
9. D-Fructose 6-phosphate <=> alpha-D-Glucose 6-phosphate. alpha-D-Glucose 6-phosphate <=> D-Fructose 6-phosphate (R13199, EC 5.3.1.9). Catalysed by glucose-6-phosphate isomerase: pgi (UC78_1462).
10. alpha-D-Glucose 6-phosphate <=> beta-D-Glucose 6-phosphate (R02739, EC 5.3.1.9). Catalysed by glucose-6-phosphate isomerase: pgi.

[Further reactions]
  D-Fructose 1,6-bisphosphate <=> D-Glyceraldehyde 3-phosphate. D-Fructose 1,6-bisphosphate <=> Glycerone phosphate + D-Glyceraldehyde 3-phosphate (R01068, EC 4.1.2.13). Catalysed by fructose-bisphosphate aldolase, class II: fba (UC78_0581).
  D-Ribose 5-phosphate <=> 5-Phospho-alpha-D-ribose 1-diphosphate. ATP + D-Ribose 5-phosphate <=> AMP + 5-Phospho-alpha-D-ribose 1-diphosphate (R01049, EC 2.7.6.1). Catalysed by ribose-phosphate pyrophosphokinase: prs (UC78_0872).
  D-Fructose 1,6-bisphosphate => D-Fructose 6-phosphate. D-Fructose 1,6-bisphosphate + H2O <=> D-Fructose 6-phosphate + Orthophosphate (R00762, EC 3.1.3.11). Catalysed by fructose-1,6-bisphosphatase I: fbp (UC78_0801).
  alpha-D-Glucose 6-phosphate <=> beta-D-Fructose 6-phosphate (R02740, EC 5.3.1.9). Catalysed by glucose-6-phosphate isomerase: pgi.
  D-Gluconic acid => 2-Keto-D-gluconic acid. D-Gluconic acid + FAD <=> 2-Keto-D-gluconic acid + FADH2 (R01741, EC 1.1.99.3). Catalysed by gluconate 2-dehydrogenase alpha chain: UC78_0401; gluconate 2-dehydrogenase gamma chain: UC78_0400.
  alpha-D-Ribose 1-phosphate <=> D-Ribose 5-phosphate (R01057, EC 5.4.2.2). Catalysed by phosphomannomutase / phosphoglucomutase: algC (UC78_1349).

[Modules complete in this genome]
  PRPP biosynthesis, ribose-5P => PRPP (M00005)
  Pentose phosphate pathway, non-oxidative phase, fructose-6P => ribose-5P (M00007)
